BiGGr 562_61487: Reactions with no subsystem (part 3 of 4)
Organism: Escherichia coli (genome 562.61487)
580 reactions and 252 genes.

- acetyl-CoA(4-) + Rhamanosyl-N-acetylglucosamyl-undecaprenyl diphosphate → O-acetyl-rhamanosyl-N-acetylglucosamyl-undecaprenyl diphosphate + coenzyme A(4-) in the cytosol. Rhamanosyl-N-acetylglucosamyl-undecaprenyl diphosphate O-acetyltransferase (LPS O16 antigen biosynthesis), encoded by GAP.
- O-acetyl-rhamanosyl-N-acetylglucosamyl-undecaprenyl diphosphate + UDP-alpha-D-glucose(2-) → Glucosyl-O-acetyl-rhamanosyl-N-acetylglucosamyl-undecaprenyl diphosphate + hydron + UDP(3-) in the cytosol. Glucosyltransferase I (LPS O16 antigen biosynthesis), encoded by GAP.
- Glucosyl-O-acetyl-rhamanosyl-N-acetylglucosamyl-undecaprenyl diphosphate + UDP-alpha-D-galactofuranose(2-) → Galactofuranosyl-glucosyl-O-acetyl-rhamanosyl-N-acetylglucosamyl-undecaprenyl diphosphate + hydron + UDP(3-) in the cytosol. Galactofuranosyltransferase (LPS O16 antigen biosynthesis), encoded by GAP.
- Galactofuranosyl-glucosyl-O-acetyl-rhamanosyl-N-acetylglucosamyl-undecaprenyl diphosphate + UDP-alpha-D-glucose(2-) → hydron + O16 antigen undecaprenyl diphosphate + UDP(3-) in the cytosol. Glucosyltransferase II (LPS O16 antigen biosynthesis), no gene assigned.
- Poly-?-1,6-N-acetyl-D-glucosamine + UDP(3-) ⇌ UDP-N-acetyl-alpha-D-glucosamine(2-) in the cytosol. Poly-?-1,6-N-acetyl-D-glucosamine synthase, encoded by GAP.
- H2O + Tetradecanoyl-phosphate (n-C14:0) → 2 hydron + phosphate + tetradecanoate in the cytosol. Acylphosphatase (C14:0), encoded by FPCKPFFP_04661.
- PE(0:0/14:0) + ATP(4-) + tetradecanoate → adenosine 5'-monophosphate(2-) + Phosphatidylethanolamine (ditetradecanoyl, n-C14:0) + diphosphate(3-) in the cytosol. 2-acyl-glycerophospho-ethanolamine acyltransferase (n-C14:0), encoded by FPCKPFFP_01600.
- 2-Acyl-sn-glycero-3-phosphoglycerol (n-C14:0) + ATP(4-) + tetradecanoate → adenosine 5'-monophosphate(2-) + Phosphatidylglycerol (ditetradecanoyl, n-C14:0) + diphosphate(3-) in the cytosol. 2-acyl-glycerophospho-glycerol acyltransferase (n-C14:0), encoded by FPCKPFFP_01600.
- 2-Acyl-sn-glycero-3-phosphoglycerol (n-C14:0) + Phosphatidylglycerol (ditetradecanoyl, n-C14:0) → Acyl phosphatidylglycerol (n-C14:0) + sn-glycero-3-phosphoglycerol(1-) in the cytosol. Lysophospholipase L2 (acyltransferase, 2-acyl-glycerophosphoglycerol, n-C14:0), encoded by FPCKPFFP_02828.
- PE(0:0/14:0) + Phosphatidylglycerol (ditetradecanoyl, n-C14:0) → Acyl phosphatidylglycerol (n-C14:0) + glycerophosphatidylethanolamine in the cytosol. Lysophospholipase L2 (acyltransferase, 2-acyl-glycerophosphoethanolamine, n-C14:0), encoded by FPCKPFFP_02828.
- L-cysteine zwitterion + SufSE sulfur acceptor complex → L-alanine + SufSE with bound sulfur in the cytosol. SUF Cysteine desulfuration, encoded by FPCKPFFP_00456 and FPCKPFFP_00455.
- FADH2(2-) + 2 Ferrichrome → FAD + 2 iron(2+) + 2 Ferrichrome minus Fe(III) + 2 hydron in the cytosol. Ferrichrome reductase, no gene assigned.
- 2 Aerobactin + FADH2(2-) → 2 aerobactinate(3-) + FAD + 2 iron(2+) + 2 hydron in the cytosol. Aerobactin reductase, no gene assigned.
- FADH2(2-) + 2 Generic ferrioxamine-Fe-III → FAD + 2 iron(2+) + 2 Ferroxamine minus Fe(3) + 2 hydron in the cytosol. Ferroxamine reductase, encoded by FPCKPFFP_03593.
- FADH2(2-) + 2 Fe(III)hydroxamate → FAD + 2 iron(2+) + 2 Fe(III)hydoxamate, unloaded + 2 hydron in the cytosol. Fe(III)hydroxamate reductase, no gene assigned.
- 2 Coprogen + FADH2(2-) → 2 Coprogen unloaded (no Fe(III)) + FAD + 2 iron(2+) + 2 hydron in the cytosol. Coprogen(Fe(III)) reductase, no gene assigned.
- FAD + palmitoyl-CoA(4-) ⇌ FADH2(2-) + (E)-hexadec-2-enoyl-CoA(4-) in the cytosol. Acyl-CoA dehydrogenase (hexadecanoyl-CoA), encoded by FPCKPFFP_03935.
- FAD + stearoyl-CoA(4-) ⇌ FADH2(2-) + trans-2-octadecenoyl-CoA(4-) in the cytosol. Acyl-CoA dehydrogenase (octadecanoyl-CoA), encoded by FPCKPFFP_03935.
- lauroyl-CoA(4-) + FAD ⇌ trans-dodec-2-enoyl-CoA(4-) + FADH2(2-) in the cytosol. Acyl-CoA dehydrogenase (dodecanoyl-CoA), encoded by FPCKPFFP_03935.
- FAD + octanoyl-CoA(4-) ⇌ FADH2(2-) + trans-oct-2-enoyl-CoA(4-) in the cytosol. Acyl-CoA dehydrogenase (octanoyl-CoA), encoded by FPCKPFFP_03935.
- FAD + hexanoyl-CoA(4-) ⇌ FADH2(2-) + trans-hex-2-enoyl-CoA(4-) in the cytosol. Acyl-CoA dehydrogenase (hexanoyl-CoA), encoded by FPCKPFFP_03935.
- decanoyl-CoA(4-) + FAD ⇌ trans-dec-2-enoyl-CoA(4-) + FADH2(2-) in the cytosol. Acyl-CoA dehydrogenase (decanoyl-CoA), encoded by FPCKPFFP_03935.
- FAD + myristoyl-CoA(4-) ⇌ FADH2(2-) + trans-tetradec-2-enoyl-CoA(4-) in the cytosol. Acyl-CoA dehydrogenase (tetradecanoyl-CoA), encoded by FPCKPFFP_03935.
- crotonoyl-CoA(4-) + FADH2(2-) → butyryl-CoA(4-) + FAD in the cytosol. Acyl-CoA dehydrogenase (butanoyl-CoA), encoded by FPCKPFFP_00471.
- butyryl-CoA(4-) + FAD → crotonoyl-CoA(4-) + FADH2(2-) in the cytosol. Acyl-CoA dehydrogenase (butanoyl-CoA), encoded by FPCKPFFP_03935.
- H2O + Octadecanoyl-phosphate (n-C18:0) → 2 hydron + octadecanoate + phosphate in the cytosol. Acylphosphatase (C18:0), encoded by FPCKPFFP_04661.
- 2-Acyl-sn-glycero-3-phosphoglycerol (n-C18:0) + ATP(4-) + octadecanoate → adenosine 5'-monophosphate(2-) + Phosphatidylglycerol (dioctadecanoyl, n-C18:0) + diphosphate(3-) in the cytosol. 2-acyl-glycerophospho-glycerol acyltransferase (n-C18:0), encoded by FPCKPFFP_01600.
- CDP-1,2-ditetradec-7-enoylglycerol + sn-glycerol 3-phosphate(2-) → cytidine 5'-monophosphate(2-) + hydron + Phosphatidylglycerophosphate (ditetradec-7-enoyl, n-C14:1) in the cytosol. Phosphatidylglycerol synthase (n-C14:1), encoded by FPCKPFFP_00674.
- H2O + Phosphatidylglycerophosphate (ditetradec-7-enoyl, n-C14:1) → Phosphatidylglycerol (ditetradec-7-enoyl, n-C14:1) + phosphate in the cytosol. Phosphatidylglycerol phosphate phosphatase (n-C14:1), encoded by FPCKPFFP_04087 or FPCKPFFP_00052.
- CDP-1,2-ditetradec-7-enoylglycerol + L-serine → cytidine 5'-monophosphate(2-) + hydron + Phosphatidylserine (ditetradec-7-enoyl, n-C14:1) in the cytosol. Phosphatidylserine syntase (n-C14:1), encoded by FPCKPFFP_01347.
- CDP-1,2-dioctadecanoylglycerol + L-serine → cytidine 5'-monophosphate(2-) + hydron + Phosphatidylserine (dioctadecanoyl, n-C18:0) in the cytosol. Phosphatidylserine syntase (n-C18:0), encoded by FPCKPFFP_01347.
- CDP-1,2-dioctadecanoylglycerol + H2O → cytidine 5'-monophosphate(2-) + 2 hydron + 1,2-dioctadecanoyl-sn-glycerol 3-phosphate in the cytosol. CDP-Diacylglycerol pyrophostatase (n-C18:0), encoded by FPCKPFFP_02998.
- H2O + 1,2-dioctadecanoyl-sn-glycerol 3-phosphate → 1,2-dioctadecanoyl-sn-glycerol + phosphate in the cytosol. Phosphatidate phosphatase (n-C18:0), encoded by FPCKPFFP_00052.
- 1,2-dioctadecanoyl-sn-glycerol + ATP(4-) → ADP(3-) + hydron + 1,2-dioctadecanoyl-sn-glycerol 3-phosphate in the cytosol. Diacylglycerol kinase (n-C18:0), encoded by FPCKPFFP_03133.
- CDP-1,2-ditetradecanoylglycerol + H2O → cytidine 5'-monophosphate(2-) + 2 hydron + 1,2-dimyrsitoylphosphatidate(2-) in the cytosol. CDP-Diacylglycerol pyrophostatase (n-C14:0), encoded by FPCKPFFP_02998.
- CDP-1,2-ditetradecanoylglycerol + sn-glycerol 3-phosphate(2-) → cytidine 5'-monophosphate(2-) + hydron + Phosphatidylglycerophosphate (ditetradecanoyl, n-C14:0) in the cytosol. Phosphatidylglycerol synthase (n-C14:0), encoded by FPCKPFFP_00674.
- H2O + Phosphatidylglycerophosphate (ditetradecanoyl, n-C14:0) → Phosphatidylglycerol (ditetradecanoyl, n-C14:0) + phosphate in the cytosol. Phosphatidylglycerol phosphate phosphatase (n-C14:0), encoded by FPCKPFFP_04087 or FPCKPFFP_00052.
- lipid X(2-) + UDP-2,3-bis(3-hydroxytetradecanoyl)glucosamine → hydron + 2,3,2',3'-tetrakis(3-hydroxytetradecanoyl)-alpha-D-glucosaminyl-1,6-beta-D-glucosamine 1-phosphate(2-) + UDP(3-) in the cytosol. Lipid A disaccaride synthase, encoded by FPCKPFFP_03806.
- (R)-3-Hydroxytetradecanoyl-[acyl-carrier protein] → H2O + Trans-Tetradec-2-enoyl-[acyl-carrier protein] in the cytosol. 3-hydroxyacyl-[acyl-carrier-protein] dehydratase (n-C14:0), encoded by FPCKPFFP_04647 or FPCKPFFP_03804.
- CDP-1,2-dioctadec-11-enoylglycerol + sn-glycerol 3-phosphate(2-) → cytidine 5'-monophosphate(2-) + hydron + Phosphatidylglycerophosphate (dioctadec-11-enoyl, n-C18:1) in the cytosol. Phosphatidylglycerol synthase (n-C18:1), encoded by FPCKPFFP_00674.
- H2O + Phosphatidylglycerophosphate (dioctadec-11-enoyl, n-C18:1) → Phosphatidylglycerol (dioctadec-11-enoyl, n-C18:1) + phosphate in the cytosol. Phosphatidylglycerol phosphate phosphatase (n-C18:1), encoded by FPCKPFFP_00052 or FPCKPFFP_04087.
- 2-Acyl-sn-glycero-3-phosphoglycerol (n-C18:1) + Phosphatidylglycerol (dioctadec-11-enoyl, n-C18:1) → Acyl phosphatidylglycerol (n-C18:1) + sn-glycero-3-phosphoglycerol(1-) in the cytosol. Lysophospholipase L2 (acyltransferase, 2-acyl-glycerophosphoglycerol, n-C18:1), encoded by FPCKPFFP_02828.
- 2-Acyl-sn-glycero-3-phosphoethanolamine (n-C18:1) + Phosphatidylglycerol (dioctadec-11-enoyl, n-C18:1) → Acyl phosphatidylglycerol (n-C18:1) + glycerophosphatidylethanolamine in the cytosol. Lysophospholipase L2 (acyltransferase, 2-acyl-glycerophosphoethanolamine, n-C18:1), encoded by FPCKPFFP_02828.
- 2 (S)-S-adenosyl-L-methionine + Phosphatidylglycerol (dioctadec-11-enoyl, n-C18:1) → 2 S-adenosyl-L-homocysteine zwitterion + Cyclopropane phosphatidylglycerol (dioctadec-11,12-cyclo-anoyl, n-C18:0 cyclo) + 2 hydron in the cytosol. Cyclopropane fatty acid synthase (Phosphatidylglycerol, n-C18:0), encoded by FPCKPFFP_00437.
- CDP-1,2-dioctadec-11-enoylglycerol + L-serine → cytidine 5'-monophosphate(2-) + hydron + Phosphatidylserine (dioctadec-11-enoyl, n-C18:1) in the cytosol. Phosphatidylserine syntase (n-C18:1), encoded by FPCKPFFP_01347.
- GDP(3-) + Glutaredoxin (reduced) → dGDP(3-) + Glutaredoxin (oxidized) + H2O in the cytosol. Ribonucleoside-diphosphate reductase (GDP) (glutaredoxin), encoded by (FPCKPFFP_04550 and FPCKPFFP_01400 and FPCKPFFP_01401) or (FPCKPFFP_01400 and FPCKPFFP_01401 and FPCKPFFP_04817) or (FPCKPFFP_01400 and FPCKPFFP_01401 and FPCKPFFP_00429) or (FPCKPFFP_01400 and FPCKPFFP_01401 and FPCKPFFP_02610).
- CDP-1,2-dihexadec-9-enoylglycerol + L-serine → cytidine 5'-monophosphate(2-) + hydron + Phosphatidylserine (dihexadec-9-enoyl, n-C16:1) in the cytosol. Phosphatidylserine syntase (n-C16:1), encoded by FPCKPFFP_01347.
- CDP-1,2-dihexadec-9-enoylglycerol + sn-glycerol 3-phosphate(2-) → cytidine 5'-monophosphate(2-) + hydron + Phosphatidylglycerophosphate (dihexadec-9-enoyl, n-C16:1) in the cytosol. Phosphatidylglycerol synthase (n-C16:1), encoded by FPCKPFFP_00674.
- H2O + Phosphatidylglycerophosphate (dihexadec-9-enoyl, n-C16:1) → Phosphatidylglycerol (dihexadec-9-enoyl, n-C16:1) + phosphate in the cytosol. Phosphatidylglycerol phosphate phosphatase (n-C16:1), encoded by FPCKPFFP_04087 or FPCKPFFP_00052.
- butane-1-sulfonate + FMNH2(2-) + dioxygen → butanal + FMN + H2O + hydron + sulfite in the cytosol. FMNH2-dependent monooxygenase (butanesulfonate), encoded by FPCKPFFP_04635.
- 2 Fe(III)hydroxamate + FMNH2(2-) → 2 iron(2+) + 2 Fe(III)hydoxamate, unloaded + FMN + 2 hydron in the cytosol. Fe(III)hydroxamate reductase, no gene assigned.
- FMNH2(2-) + dioxygen + sulfonatoacetate → FMN + glyoxylate + H2O + hydron + sulfite in the cytosol. FMNH2-dependent monooxygenase (sulfoacetate), encoded by FPCKPFFP_04635.
- 2 Ferrichrome + FMNH2(2-) → 2 iron(2+) + 2 Ferrichrome minus Fe(III) + FMN + 2 hydron in the cytosol. Ferrichrome reductase, no gene assigned.
- 2 Aerobactin + FMNH2(2-) → 2 aerobactinate(3-) + 2 iron(2+) + FMN + 2 hydron in the cytosol. Aerobactin reductase, no gene assigned.
- 2 Generic ferrioxamine-Fe-III + FMNH2(2-) → 2 iron(2+) + 2 Ferroxamine minus Fe(3) + FMN + 2 hydron in the cytosol. Ferroxamine reductase, encoded by FPCKPFFP_03593.
- 2 Fe-enterobactin + FMNH2(2-) → 2 enterobactin + 2 iron(2+) + FMN + 2 hydron in the cytosol. Fe-enterobactin reduction (Fe(III)-unloading), no gene assigned.
- FMNH2(2-) + methanesulfonate + dioxygen → formaldehyde + FMN + H2O + hydron + sulfite in the cytosol. FMNH2-dependent monooxygenase (methanesulfonate), encoded by FPCKPFFP_04635.
- 2 Coprogen + FMNH2(2-) → 2 Coprogen unloaded (no Fe(III)) + 2 iron(2+) + FMN + 2 hydron in the cytosol. Coprogen(Fe(III)) reductase, no gene assigned.
- Dihydroneopterin ⇌ 2-amino-6-(hydroxymethyl)-7,8-dihydropteridin-4-ol + (Z)-1,2-ethenediol in the cytosol. Dihydroneopterin aldolase reversible, encoded by FPCKPFFP_02055.
- CDP-1,2-didodecanoylglycerol + H2O → cytidine 5'-monophosphate(2-) + 2 hydron + 1,2-didodecanoyl-sn-glycerol 3-phosphate in the cytosol. CDP-Diacylglycerol pyrophostatase (n-C12:0), encoded by FPCKPFFP_02998.
- CDP-1,2-didodecanoylglycerol + L-serine → cytidine 5'-monophosphate(2-) + hydron + Phosphatidylserine (didodecanoyl, n-C12:0) in the cytosol. Phosphatidylserine syntase (n-C12:0), encoded by FPCKPFFP_01347.
- sn-glycerol 3-phosphate(2-) + Octadecanoyl-phosphate (n-C18:1) → 1-octadec-11-enoyl-sn-glycerol 3-phosphate + hydron + phosphate in the cytosol. Acyl-phosphate:glycerol-3-phosphate acyltransferase (C18:1), encoded by FPCKPFFP_02056.
- H2O + Octadecanoyl-phosphate (n-C18:1) → 2 hydron + oleate + phosphate in the cytosol. Acylphosphatase (C18:1), encoded by FPCKPFFP_04661.
- 2-Acyl-sn-glycero-3-phosphoglycerol (n-C18:1) + ATP(4-) + oleate → adenosine 5'-monophosphate(2-) + Phosphatidylglycerol (dioctadec-11-enoyl, n-C18:1) + diphosphate(3-) in the cytosol. 2-acyl-glycerophospho-glycerol acyltransferase (n-C18:1), encoded by FPCKPFFP_01600.
- 2-Acyl-sn-glycero-3-phosphoethanolamine (n-C18:1) + ATP(4-) + oleate → adenosine 5'-monophosphate(2-) + Phosphatidylethanolamine (dioctadec-11-enoyl, n-C18:1) + diphosphate(3-) in the cytosol. 2-acyl-glycerophospho-ethanolamine acyltransferase (n-C18:1), encoded by FPCKPFFP_01600.
- L-methionine (S)-S-oxide + Reduced thioredoxin → H2O + L-methionine + Oxidized thioredoxin in the cytosol. L-methionine-S-oxide reductase, encoded by (FPCKPFFP_01344 and FPCKPFFP_03453) or (FPCKPFFP_02781 and FPCKPFFP_03453) or (FPCKPFFP_02549 and FPCKPFFP_01344) or (FPCKPFFP_02549 and FPCKPFFP_02781).
- L-methionine (R)-S-oxide + Reduced thioredoxin → H2O + L-methionine + Oxidized thioredoxin in the cytosol. L-methionine-R-sulfoxide reductase, encoded by (FPCKPFFP_01344 and FPCKPFFP_00543) or (FPCKPFFP_02781 and FPCKPFFP_00543) or (FPCKPFFP_00596 and FPCKPFFP_02781) or (FPCKPFFP_00596 and FPCKPFFP_01344).
- GDP(3-) + Reduced thioredoxin → dGDP(3-) + H2O + Oxidized thioredoxin in the cytosol. Ribonucleoside-diphosphate reductase (GDP), encoded by (FPCKPFFP_02781 and FPCKPFFP_01025 and FPCKPFFP_01026) or (FPCKPFFP_01344 and FPCKPFFP_01025 and FPCKPFFP_01026).
- hydrogen peroxide + Reduced thioredoxin → 2 H2O + Oxidized thioredoxin in the cytosol. Hydrogen peroxide reductase (thioredoxin), encoded by (FPCKPFFP_02781 and FPCKPFFP_01248) or FPCKPFFP_00486 or (FPCKPFFP_01344 and FPCKPFFP_01248).
- Fused thiol:disulfide interchange protein (oxidized) + Reduced thioredoxin → Fused thiol:disulfide interchange protein (reduced) + Oxidized thioredoxin in the cytosol. DsbD reductase, encoded by (FPCKPFFP_01344 and FPCKPFFP_03359) or (FPCKPFFP_02781 and FPCKPFFP_03359).
- 2-trans,6-trans-farnesyl diphosphate(3-) + H2O + ferroheme b(2-) → ferroheme o(2-) + diphosphate(3-) in the cytosol. Heme O synthase, encoded by FPCKPFFP_04097.
- chorismate(2-) → isochorismate(2-) in the cytosol. isochorismate synthase, encoded by FPCKPFFP_04291.
- 7,8-dihydroneopterin 3'-phosphate(2-) + H2O → Dihydroneopterin + phosphate in the cytosol. Dihydroneopterin monophosphate dephosphorylase, no gene assigned.
- Dihydroneopterin ⇌ 7,8-dihydromonapterin in the cytosol. Dihydroneopterin epimerase, encoded by FPCKPFFP_02055.
- hydrogen cyanide + Thiosulfate → hydron + sulfite + thiocyanate in the cytosol. Cyanide sulfurtransferase, encoded by FPCKPFFP_02404 or FPCKPFFP_01393 or FPCKPFFP_01282.
- GDP-alpha-D-mannose(2-) → Ecoli_panGEMs__gdpofuc_DUP1 + H2O in the cytosol. GDP-D-mannose dehydratase, encoded by FPCKPFFP_00822.
- Ecoli_panGEMs__gdpofuc_DUP1 → GDP-4-dehydro-6-deoxy-alpha-D-mannose(2-) in the cytosol. GDP-4-dehydro-6-deoxy-D-mannose epimerase, encoded by FPCKPFFP_00821.
- L-glutamine + H2O → L-glutamate(1-) + ammonium in the cytosol. glutaminase, encoded by FPCKPFFP_04154 or FPCKPFFP_00250.
- dTDP-4-dehydro-6-deoxy-alpha-D-glucose(2-) + L-glutamate(1-) → 2-oxoglutarate(2-) + DTDP-4-amino-4,6-dideoxy-D-galactose in the cytosol. DTDP-4-amino-4,6-dideoxy-D-glucose transaminase, encoded by FPCKPFFP_02791.
- L-ascorbate-6-phosphate + H2O → 3-dehydro-L-gulonate 6-phosphate + hydron in the cytosol. L-ascorbate 6-phosphate lactonase, encoded by FPCKPFFP_03417.
- H2O + hydrogenphosphite → dihydrogen + phosphate in the periplasm. Phosphonate hydrogenase (periplasm), encoded by FPCKPFFP_04053.
- hydrogen cyanide + Thiosulfate → hydron + sulfite + thiocyanate in the periplasm. Cyanide sulfurtransferase (periplasmic), encoded by FPCKPFFP_00087.
- 2 hydron + 2 superoxide → hydrogen peroxide + dioxygen in the periplasm. superoxide dismutase (EC 1.15.1.1), encoded by FPCKPFFP_00420.
- Core oligosaccharide lipid A + hydron + hexadecanoate → H2O + Hepta-acylated core oligosaccharide lipid A (E. coli) in the extracellular space. Core oligosaccharide lipid A:hexadecanoate transferase (n-C16:0) (extracellular membrane), encoded by FPCKPFFP_04320.
- hydron + hexadecanoate + (Kdo)2-lipid A(6-) (E. coli) → H2O + Hepta-acylated KDO(2)-lipid (A) in the extracellular space. Lipid A:hexadecanoate transferase (n-C16:0) (extracellular membrane), encoded by FPCKPFFP_04320.
- 2 alpha-D-FucNAc4-(1->4)-beta-D-ManNAcA-(1->4)-D-GlcNAc-undecaprenyl diphosphate(3-) → (enterobacterial common antigen)x2 undecaprenyl-diphosphate + hydron + ditrans,polycis-undecaprenyl diphosphate(3-) in the periplasm. Enterobacterial common antigen polymerase (periplasm), encoded by FPCKPFFP_02785 and FPCKPFFP_02794.
- (enterobacterial common antigen)x2 undecaprenyl-diphosphate + alpha-D-FucNAc4-(1->4)-beta-D-ManNAcA-(1->4)-D-GlcNAc-undecaprenyl diphosphate(3-) → (enterobacterial common antigen)x3 undecaprenyl-diphosphate + hydron + ditrans,polycis-undecaprenyl diphosphate(3-) in the periplasm. Enterobacterial common antigen polymerase (periplasm), encoded by FPCKPFFP_02785 and FPCKPFFP_02794.
- (enterobacterial common antigen)x3 undecaprenyl-diphosphate + alpha-D-FucNAc4-(1->4)-beta-D-ManNAcA-(1->4)-D-GlcNAc-undecaprenyl diphosphate(3-) → (enterobacterial common antigen)x4 undecaprenyl-diphosphate + hydron + ditrans,polycis-undecaprenyl diphosphate(3-) in the periplasm. Enterobacterial common antigen polymerase (periplasm), encoded by FPCKPFFP_02785 and FPCKPFFP_02794.
- Core oligosaccharide lipid A + (enterobacterial common antigen)x4 undecaprenyl-diphosphate → (enterobacterial common antigen)x4 core oligosaccharide lipid A + hydron + ditrans,polycis-undecaprenyl diphosphate(3-) in the periplasm. Enterobacterial common antigen (x4) O-antigen ligase (periplasm), encoded by GAP.
- Core oligosaccharide lipid A + ditrans,polycis-undecaprenyl diphosphate(3-) → Core oligosaccharide lipid A diphosphate + ditrans,polycis-undecaprenyl phosphate(2-) in the periplasm. Lipid A core kinase (periplasm), encoded by FPCKPFFP_00946.
- 2 Fe(III)hydroxamate + 1,5-dihydroriboflavin → 2 iron(2+) + 2 Fe(III)hydoxamate, unloaded + 2 hydron + riboflavin in the cytosol. Fe(III)hydroxamate reductase, no gene assigned.
- 2 Fe-enterobactin + 1,5-dihydroriboflavin → 2 enterobactin + 2 iron(2+) + 2 hydron + riboflavin in the cytosol. Fe-enterobactin reduction (Fe(III)-unloading), no gene assigned.
- Core oligosaccharide lipid A + Undecaprenyl phosphate-4-amino-4-deoxy-L-arabinose → 4-Amino-4-deoxy-L-arabinose modified core oligosaccharide lipid A + ditrans,polycis-undecaprenyl phosphate(2-) in the periplasm. 4-amino-4-deoxy-L-arabinotransferase (LPS lipid A modification, periplasmic face of membrane)), encoded by FPCKPFFP_01047.
- N-Acetyl-D-glucosamine(anhydrous)N-Acetylmuramyl-tetrapeptide + H2O → L-alanine-D-glutamate-meso-2,6-diaminoheptanedioate-D-alanine + N-Acetyl-D-glucosamine(anhydrous)N-Acetylmuramic acid in the cytosol. N-Acetyl-D-glucosamine(anhydrous)N-Acetylmuramyl-tetrapeptide amidase, encoded by FPCKPFFP_03733.
- L-alanine-D-glutamate-meso-2,6-diaminoheptanedioate-D-alanine + H2O → L-alanine-D-glutamate-meso-2,6-diaminoheptanedioate + D-alanine in the cytosol. Tetrapeptide L,D-carboxypeptidase, encoded by FPCKPFFP_04924.
- L-alanine-D-glutamate-meso-2,6-diaminoheptanedioate + H2O → meso-2,6-diaminopimelic acid dizwitterion + L-alanyl-D-glutamate(1-) in the cytosol. L-alanyl-gamma-D-glutamyl-meso-diaminopimelate hydrolase, encoded by FPCKPFFP_00105.
- L-alanine-D-glutamate-meso-2,6-diaminoheptanedioate + ATP(4-) + UDP-N-acetyl-alpha-D-muramate(3-) → ADP(3-) + hydron + phosphate + UDP-N-acetyl-alpha-D-muramoyl-L-alanyl-D-gamma-glutamyl-meso-2,6-diaminoheptanedioate(4-) in the cytosol. UDP-N-acetylmuramate:L-alanyl-gamma-D-glutamyl-meso-diaminopimelate ligase, encoded by FPCKPFFP_03463.
- D-alanine + FAD + H2O → FADH2(2-) + ammonium + pyruvate in the cytosol. D-Amino acid dehydrogenase, encoded by FPCKPFFP_04921.
- L-alanine-D-glutamate-meso-2,6-diaminoheptanedioate-D-alanine + ATP(4-) + UDP-N-acetyl-alpha-D-muramate(3-) → ADP(3-) + hydron + phosphate + UDP-N-acetylmuramoyl-L-alanyl-D-gamma-glutamyl-meso-2,6-diaminopimelate-D-alanine in the cytosol. UDP-N-acetylmuramate:L-alanyl-gamma-D-glutamyl-meso-diaminopimelate-D-alanine ligase, encoded by FPCKPFFP_03463.
- H2O + UDP-N-acetylmuramoyl-L-alanyl-D-gamma-glutamyl-meso-2,6-diaminopimelate-D-alanine → D-alanine + UDP-N-acetyl-alpha-D-muramoyl-L-alanyl-D-gamma-glutamyl-meso-2,6-diaminoheptanedioate(4-) in the cytosol. UDP-N-acetylmuramoyl-L-alanyl-D-gamma-glutamyl-meso-2,6-diaminopimelate-D-alanine L,D-carboxypeptidase, encoded by FPCKPFFP_04924.
- N-Acetyl-D-glucosamine(anhydrous)N-Acetylmuramic acid + H2O → N-acetyl-D-glucosamine + 1,6-anhydro-N-acetyl-beta-muramate in the cytosol. N-Acetyl-D-glucosamine(anhydrous)N-Acetylmuramyl beta -1,4-N-acetylglucosaminidase, encoded by FPCKPFFP_04862.
- 2,3-diaminopropionate + H2O → 2 ammonium + pyruvate in the cytosol. 2,3-diaminopropionate amonnia lyase, encoded by FPCKPFFP_01641.
- 2 Aerobactin + 1,5-dihydroriboflavin → 2 aerobactinate(3-) + 2 iron(2+) + 2 hydron + riboflavin in the cytosol. Aerobactin reductase, no gene assigned.
- 2 Generic ferrioxamine-Fe-III + 1,5-dihydroriboflavin → 2 iron(2+) + 2 Ferroxamine minus Fe(3) + 2 hydron + riboflavin in the cytosol. Ferroxamine reductase, encoded by FPCKPFFP_03593.
- 2 Ferrichrome + 1,5-dihydroriboflavin → 2 iron(2+) + 2 Ferrichrome minus Fe(III) + 2 hydron + riboflavin in the cytosol. Ferrichrome reductase, no gene assigned.
- 2 Coprogen + 1,5-dihydroriboflavin → 2 Coprogen unloaded (no Fe(III)) + 2 iron(2+) + 2 hydron + riboflavin in the cytosol. Coprogen(Fe(III)) reductase, no gene assigned.
- 1,4-alpha-D-glucan → Maltohexaose in the cytosol. Alpha-amylase, encoded by FPCKPFFP_00689.
- 1,4-alpha-D-glucan → Maltohexaose in the periplasm. Alpha-amylase (periplasm), encoded by FPCKPFFP_02569.
- N-Acetyl-D-glucosamine(anhydrous)N-Acetylmuramyl-tetrapeptide + H2O → D-alanine + N-Acetyl-D-glucosamine(anhydrous)N-Acetylmuramyl-tripeptide in the cytosol. N-Acetyl-D-glucosamine(anhydrous)N-Acetylmuramyl-tetrapeptide L,D-carboxypeptidase, encoded by FPCKPFFP_04924.
- N-Acetyl-D-glucosamine(anhydrous)N-Acetylmuramyl-tripeptide + H2O → L-alanine-D-glutamate-meso-2,6-diaminoheptanedioate + N-Acetyl-D-glucosamine(anhydrous)N-Acetylmuramic acid in the cytosol. N-Acetyl-D-glucosamine(anhydrous)N-Acetylmuramyl-tripeptide amidase, encoded by FPCKPFFP_03733.
- N-Acetyl-D-glucosamine(anhydrous)N-Acetylmuramyl-tripeptide + H2O → N-acetyl-D-glucosamine + 1,6-anhydrous-N-Acetylmuramyl-tripeptide in the cytosol. N-Acetyl-D-glucosamine(anhydrous)N-Acetylmuramyl-tripeptide beta -1,4-N-acetylglucosaminidase, encoded by FPCKPFFP_04862.
- 1,6-anhydrous-N-Acetylmuramyl-tripeptide + H2O → L-alanine-D-glutamate-meso-2,6-diaminoheptanedioate + 1,6-anhydro-N-acetyl-beta-muramate in the cytosol. Anhydrous-N-Acetylmuramyl-tripeptide amidase, encoded by FPCKPFFP_03733.
- ATP(4-) + H2O + selanide → adenosine 5'-monophosphate(2-) + phosphate + Selenophosphate in the cytosol. Selenophosphate synthase, encoded by FPCKPFFP_00537.
- Ecoli_panGEMs__C16638 + H2O + Selenophosphate → 2 phosphate + Ecoli_panGEMs__sectrna in the cytosol. selenophosphate:O-phospho-L-seryl-tRNASec selenium transferase, encoded by FPCKPFFP_02592.
- ditrans,polycis-undecaprenyl phosphate(2-) + UDP-4-deoxy-4-formamido-beta-L-arabinopyranose(2-) → Undecaprenyl phosphate-4-amino-4-formyl-L-arabinose + UDP(3-) in the cytosol. Undecaprenyl phosphate-L-Ara4FN transferase, encoded by FPCKPFFP_01044.
- H2O + Undecaprenyl phosphate-4-amino-4-formyl-L-arabinose → formate + Undecaprenyl phosphate-4-amino-4-deoxy-L-arabinose in the cytosol. Undecaprenyl phosphate-L-Ara4FN formylase, encoded by FPCKPFFP_01046.
- ADP-L-glycero-beta-D-manno-heptose(2-) + heptosyl-(KDO)2-lipid A(6-) → ADP(3-) + hydron + Heptosyl-heptosyl-kdo2-lipidA in the cytosol. Heptosyltransferase II (LPS core synthesis), encoded by FPCKPFFP_02619.
- ATP(4-) + Heptosyl-heptosyl-kdo2-lipidA → ADP(3-) + hydron + Phospho-heptosyl-heptosyl-kdo2-lipidA in the cytosol. LPS heptose kinase I (LPS core synthesis), encoded by FPCKPFFP_02627.
- ADP-L-glycero-beta-D-manno-heptose(2-) + Phospho-heptosyl-heptosyl-kdo2-lipidA → ADP(3-) + hydron + Heptosyl-phospho-heptosyl-heptosyl-kdo2-lipidA in the cytosol. Heptosyltransferase III (LPS core synthesis), encoded by FPCKPFFP_02629.
- ATP(4-) + Heptosyl-phospho-heptosyl-heptosyl-kdo2-lipidA → ADP(3-) + hydron + Phospho-heptosyl-phospho-heptosyl-heptosyl-kdo2-lipidA in the cytosol. LPS heptose kinase II (LPS core synthesis), encoded by GAP.
- CMP-3-deoxy-beta-D-manno-octulosonate(2-) + Phospho-heptosyl-phospho-heptosyl-heptosyl-kdo2-lipidA → cytidine 5'-monophosphate(2-) + hydron + Kdo-phospho-heptosyl-phospho-heptosyl-heptosyl-kdo2-lipidA in the cytosol. 3-deoxy-D-manno-octulosonic acid transferase III (LPS core biosynthesis), encoded by GAP.
- dTDP-6-deoxy-beta-L-mannose(2-) + Kdo-phospho-heptosyl-phospho-heptosyl-heptosyl-kdo2-lipidA → dTDP(3-) + hydron + Inner core oligosaccharide lipid A (E coli) in the cytosol. Rhamnosyltransferase I (LPS core biosynthesis), encoded by GAP.
- Inner core oligosaccharide lipid A (E coli) + UDP-alpha-D-glucose(2-) → Glucosyl-inner core oligosaccharide lipid A + hydron + UDP(3-) in the cytosol. Glucosyltransferase I (LPS core synthesis), encoded by FPCKPFFP_02628.
- Glucosyl-inner core oligosaccharide lipid A + UDP-alpha-D-glucose(2-) → Galactosyl-glucosyl-inner core oligosaccharide lipid A + hydron + UDP(3-) in the cytosol. Galactosyltransferase I (LPS core synthesis), encoded by GAP.
- Galactosyl-glucosyl-inner core oligosaccharide lipid A + UDP-alpha-D-glucose(2-) → Glucosyl-galactosyl-glucosyl-inner core oligosaccharide lipid A + hydron + UDP(3-) in the cytosol. Glucosyltransferase II (LPS core synthesis), encoded by GAP.
- Glucosyl-galactosyl-glucosyl-inner core oligosaccharide lipid A + UDP-alpha-D-glucose(2-) → Glucosyl-glucosyl-galactosyl-glucosyl-inner core oligosaccharide lipid A + hydron + UDP(3-) in the cytosol. Glucosyltransferase III (LPS core synthesis), encoded by GAP.
- ADP-L-glycero-beta-D-manno-heptose(2-) + Glucosyl-glucosyl-galactosyl-glucosyl-inner core oligosaccharide lipid A → ADP(3-) + Core oligosaccharide lipid A + hydron in the cytosol. Heptosyltransferase IV (LPS core synthesis), encoded by GAP.
- ATP(4-) + H2O → ADP(3-) + hydron + phosphate in the cytosol. ATP maintenance requirement, encoded by FPCKPFFP_03386.
- ATP(4-) + 2-formamido-N(1)-(5-O-phosphonato-beta-D-ribosyl)acetamidine → ADP(3-) + 5-amino-1-(5-phospho-D-ribosyl)imidazole + 2 hydron + phosphate in the cytosol. Phosphoribosylaminoimidazole synthase, encoded by FPCKPFFP_01255.
- 5-amino-1-(5-phospho-D-ribosyl)imidazole + ATP(4-) + hydrogencarbonate → 5-carboxylatoamino-1-(5-O-phosphonato-D-ribosyl)imidazole(3-) + ADP(3-) + hydron + phosphate in the cytosol. Phosphoribosylaminoimidazole carboxylase, encoded by FPCKPFFP_04189.
- H2O + Phosphatidylethanolamine (ditetradecanoyl, n-C14:0) → PE(0:0/14:0) + hydron + tetradecanoate in the periplasm. Phospholipase A1 (phosphatidylethanolamine, n-C14:0) (periplasm), encoded by FPCKPFFP_02824.
- H2O + Phosphatidylethanolamine (dihexadec-9enoyl, n-C16:1) → 2-Acyl-sn-glycero-3-phosphoethanolamine (n-C16:1) + hydron + palmitoleate in the periplasm. Phospholipase A1 (phosphatidylethanolamine, n-C16:1) (periplasm), encoded by FPCKPFFP_02824.
- 2-Acyl-sn-glycero-3-phosphoglycerol (n-C16:1) + H2O → sn-glycero-3-phosphoglycerol(1-) + hydron + palmitoleate in the cytosol. Lysophospholipase L2 (2-acylglycerophosphoglycerol, n-C16:1), encoded by FPCKPFFP_02828.
- 2-Acyl-sn-glycero-3-phosphoglycerol (n-C18:1) + H2O → sn-glycero-3-phosphoglycerol(1-) + hydron + oleate in the cytosol. Lysophospholipase L2 (2-acylglycerophosphoglycerol, n-C18:1), encoded by FPCKPFFP_02828.
- 2-Acyl-sn-glycero-3-phosphoethanolamine (n-C14:1) + H2O → glycerophosphatidylethanolamine + hydron + myristoleate in the cytosol. Lysophospholipase L2 (2-acylglycerophosphoethanolamine, n-C14:1), encoded by FPCKPFFP_02828.
- 2-Acyl-sn-glycero-3-phosphoethanolamine (n-C16:1) + H2O → glycerophosphatidylethanolamine + hydron + palmitoleate in the cytosol. Lysophospholipase L2 (2-acylglycerophosphoethanolamine, n-C16:1), encoded by FPCKPFFP_02828.
- 2-Acyl-sn-glycero-3-phosphoethanolamine (n-C18:1) + H2O → glycerophosphatidylethanolamine + hydron + oleate in the cytosol. Lysophospholipase L2 (2-acylglycerophosphoethanolamine, n-C18:1), encoded by FPCKPFFP_02828.
- 2-Acyl-sn-glycero-3-phosphoglycerol (n-C18:0) + H2O → sn-glycero-3-phosphoglycerol(1-) + hydron + octadecanoate in the cytosol. Lysophospholipase L2 (2-acylglycerophosphoglycerol, n-C18:0), encoded by FPCKPFFP_02828.
- 2-Acyl-sn-glycero-3-phosphoglycerol (n-C14:1) + H2O → sn-glycero-3-phosphoglycerol(1-) + hydron + myristoleate in the cytosol. Lysophospholipase L2 (2-acylglycerophosphoglycerol, n-C14:1), encoded by FPCKPFFP_02828.
- H2O + Phosphatidylethanolamine (didodecanoyl, n-C12:0) → 2-Acyl-sn-glycero-3-phosphoethanolamine (n-C12:0) + dodecanoate + hydron in the periplasm. Phospholipase A1 (phosphatidylethanolamine, n-C12:0) (periplasm), encoded by FPCKPFFP_02824.
- Applipoprotein + 1,2-dihexadecanoyl-sn-glycero-3-phosphoethanolamine zwitterion → 2-hexadecanoyl-sn-glycero-3-phosphoethanolamine zwitterion + Lipoprotein in the periplasm. Apolipoprotein N-acyltransferase (phosphatidylethanolamine, periplasm), encoded by FPCKPFFP_00453 and FPCKPFFP_04347.
- H2O + Phosphatidylethanolamine (dioctadec-11-enoyl, n-C18:1) → 2-Acyl-sn-glycero-3-phosphoethanolamine (n-C18:1) + hydron + oleate in the periplasm. Phospholipase A1 (phosphatidylethanolamine, n-C18:1) (periplasm), encoded by FPCKPFFP_02824.
- H2O + Phosphatidylglycerophosphate (ditetradecanoyl, n-C14:0) → Phosphatidylglycerol (ditetradecanoyl, n-C14:0) + phosphate in the periplasm. Phosphatidylglycerol phosphate phosphatase (periplasm, n-C14:0), encoded by FPCKPFFP_04087 or FPCKPFFP_00052.
- H2O + Phosphatidylglycerol (ditetradecanoyl, n-C14:0) → 2-Acyl-sn-glycero-3-phosphoglycerol (n-C14:0) + hydron + tetradecanoate in the periplasm. Phospholipase A1 (phosphatidylglycerol, n-C14:0) (periplasm), encoded by FPCKPFFP_02824.
- H2O + Phosphatidylglycerol (ditetradecanoyl, n-C14:0) → 1-tetradecanoyl-sn-glycero-3-phospho-(1'-sn-glycerol)(1-) + hydron + tetradecanoate in the periplasm. Phospholipase A2 (phosphatidylglycerol, n-C14:0) (periplasm), encoded by FPCKPFFP_02824.
- 2 Phosphatidylglycerol (ditetradecanoyl, n-C14:0) ⇌ Cardiolipin (tetratetradecanoyl, n-C14:0) + glycerol in the periplasm. Cardiolipin synthase (periplasmic, n-C14:0), encoded by FPCKPFFP_04985 or FPCKPFFP_04488.
- Cardiolipin (tetratetradecanoyl, n-C14:0) + H2O → hydron + 1,2-dimyrsitoylphosphatidate(2-) + Phosphatidylglycerol (ditetradecanoyl, n-C14:0) in the periplasm. Cardiolipin hydrolase (periplasm, n-C14:0), no gene assigned.
- H2O + 1,2-dimyrsitoylphosphatidate(2-) → 1-tetradecanoyl-sn-glycerol 3-phosphate + hydron + tetradecanoate in the periplasm. Phospholipase A2 (phosphatidate, n-C14:0) (periplasm), encoded by FPCKPFFP_02824.
- 1-tetradecanoyl-sn-glycerol 3-phosphate + H2O → sn-glycerol 3-phosphate(2-) + hydron + tetradecanoate in the periplasm. Lysophospholipase L1 (2-acylglycerophosphotidate, n-C14:0) (periplasm), encoded by FPCKPFFP_04168.
- H2O + 1,2-dimyrsitoylphosphatidate(2-) → 2-tetradecanoyl-sn-glycerol 3-phosphate + tetradecanoate in the periplasm. Phospholipase A1 (phosphatidate, n-C14:0) (periplasm), encoded by FPCKPFFP_02824.
- 2 Phosphatidylglycerol (dioctadecanoyl, n-C18:0) ⇌ Cardiolipin (tetraoctadecanoyl, n-C18:0) + glycerol in the periplasm. Cardiolipin synthase (periplasmic, n-C18:0), encoded by FPCKPFFP_04985 or FPCKPFFP_04488.
- Cardiolipin (tetraoctadecanoyl, n-C18:0) + H2O → hydron + 1,2-dioctadecanoyl-sn-glycerol 3-phosphate + Phosphatidylglycerol (dioctadecanoyl, n-C18:0) in the periplasm. Cardiolipin hydrolase (periplasm, n-C18:0), no gene assigned.
- H2O + 1,2-dioctadecanoyl-sn-glycerol 3-phosphate → 1,2-dioctadecanoyl-sn-glycerol + phosphate in the periplasm. Phosphatidate phosphatase (periplasmic, n-C18:0), encoded by FPCKPFFP_00052.
- H2O + 1,2-dioctadecanoyl-sn-glycerol 3-phosphate → 1-stearoyl-sn-glycero-3-phosphate(2-) + hydron + octadecanoate in the periplasm. Phospholipase A2 (phosphatidate, n-C18:0) (periplasm), encoded by FPCKPFFP_02824.
- H2O + 1,2-dioctadecanoyl-sn-glycerol 3-phosphate → 2-octadecanoyl-sn-glycerol 3-phosphate + octadecanoate in the periplasm. Phospholipase A1 (phosphatidate, n-C18:0) (periplasm), encoded by FPCKPFFP_02824.
- H2O + Phosphatidylglycerol (dioctadecanoyl, n-C18:0) → 2-Acyl-sn-glycero-3-phosphoglycerol (n-C18:0) + hydron + octadecanoate in the periplasm. Phospholipase A1 (phosphatidylglycerol, n-C18:0) (periplasm), encoded by FPCKPFFP_02824.
- H2O + Phosphatidylglycerol (dioctadecanoyl, n-C18:0) → 1-octadecanoyl-sn-glycero-3-phospho-(1'-sn-glycerol)(1-) + hydron + octadecanoate in the periplasm. Phospholipase A2 (phosphatidylglycerol, n-C18:0) (periplasm), encoded by FPCKPFFP_02824.
- 2 Phosphatidylglycerol (dioctadec-11-enoyl, n-C18:1) ⇌ Cardiolipin (tetraoctadec-11-enoyl, n-C18:1) + glycerol in the periplasm. Cardiolipin synthase (periplasmic, n-C18:1), encoded by FPCKPFFP_04985 or FPCKPFFP_04488.
- Cardiolipin (tetraoctadec-11-enoyl, n-C18:1) + H2O → hydron + 1,2-dioctadec-11-enoyl-sn-glycerol 3-phosphate + Phosphatidylglycerol (dioctadec-11-enoyl, n-C18:1) in the periplasm. Cardiolipin hydrolase (periplasm, n-C18:1), no gene assigned.
- H2O + 1,2-dioctadec-11-enoyl-sn-glycerol 3-phosphate → 2-octadec-11-enoyl-sn-glycerol 3-phosphate + oleate in the periplasm. Phospholipase A1 (phosphatidate, n-C18:1) (periplasm), encoded by FPCKPFFP_02824.